Alanine and aspartate metabolism in Marvinbryantia formatexigens
Subsystem of Marvinbryantia_formatexigens_I_52_DSM_14469 (opencobra/cobratoolbox), a genome-scale metabolic model of Marvinbryantia formatexigens. It holds 9 reactions and 12 genes.

1. Alanine Racemase (ALAR), EC 5.1.1.1
   L-alanine ⇌ D-alanine  (cytosol)
   Genes: 478749.5.peg.1145

2. D-alanine--D-alanine ligase (EC 6.3.2.4) (ALAALA)
   2 D-alanine + ATP → ADP + D-Alanyl-D-alanine + H+ + phosphate  (cytosol)
   Genes: 478749.5.peg.3394

3. Argininosuccinate Lyase (ARGSL), EC 4.3.2.1
   N(omega)-(L-Arginino)succinate ⇌ L-argininium(1+) + Fumarate  (cytosol)
   Genes: 478749.5.peg.1767 or 478749.5.peg.890

4. argininosuccinate synthase, reversible (ARGSSr)
   L-aspartate(1-) + ATP + L-citrulline ⇌ AMP + N(omega)-(L-Arginino)succinate + H+ + Diphosphate  (cytosol)
   Genes: 478749.5.peg.2445

5. Asparagine Synthase (Glutamine-Hydrolysing) (ASNS1), EC 6.3.5.4
   L-aspartate(1-) + ATP + L-glutamine + H2O → AMP + L-asparagine + L-glutamate(1-) + H+ + Diphosphate  (cytosol)
   Genes: 478749.5.peg.1808 or 478749.5.peg.3543

6. L-Asparagine Amidohydrolase / Cyanoamino Acid Metabolism / Nitrogen Metabolism Ec:3.5.1.1 Ec:3.5.1.38 (r0127)
   L-asparagine + H2O → L-aspartate(1-) + Ammonium  (cytosol)
   Genes: 478749.5.peg.3011

7. asparagine synthetase (ASNS2), EC 6.3.1.1, 6.3.5.4
   L-aspartate(1-) + ATP + Ammonium → AMP + L-asparagine + H+ + Diphosphate  (cytosol)
   Genes: 478749.5.peg.4130

8. L-aspartase (ASPT), EC 4.3.1.1
   L-aspartate(1-) → Fumarate + Ammonium  (cytosol)
   Genes: 478749.5.peg.1148

9. Aspartate Transaminase (ASPTA), EC 2.6.1.1
   2-Oxoglutarate + L-aspartate(1-) ⇌ L-glutamate(1-) + Oxaloacetate  (cytosol)
   Genes: 478749.5.peg.2715 or 478749.5.peg.4181